Arginine and proline metabolism in Yarrowia lipolytica CLIB122
Subsystem of paralleltestYl (jdtibochab/sensitivityAnalysis), a genome-scale metabolic model of Yarrowia lipolytica CLIB122. It holds 28 reactions and 27 genes.

reaction | equation | compartment | EC | gene rule | PMID
amidase | H2O + 4 Guanidinobutanamide => Ammonia + 4 Guanidinobutanoate | cytosol | - | YALI0F23441g | -
Aminobutyraldehyde dehydrogenase | H2O + NAD+ + 4-Aminobutanal => 2 H+ + NADH + 4-Aminobutanoate | mitochondrion | - | YALI0C03025g or YALI0D07942g or YALI0E00264g or YALI0F04444g | -
L-1-pyrroline-3-hydroxy-5-carboxylate dehydrogenase | 2 H2O + NAD+ + L 1 Pyrroline 3 hydroxy 5 carboxylate <=> H+ + NADH + L erythro 4 Hydroxyglutamate | mitochondrion | - | YALI0B09647g | -
L-4-hydroxyglutamate semialdehyde dehydrogenase | H2O + NAD+ + L 4 Hydroxyglutamate semialdehyde <=> 2 H+ + NADH + L erythro 4 Hydroxyglutamate | mitochondrion | - | YALI0B09647g | -
L-erythro-4-hydroxyglutamate:2-oxoglutarate aminotransferase | 2-Oxoglutarate + L erythro 4 Hydroxyglutamate => L-Glutamate + 4 Hydroxy 2 oxoglutarate | mitochondrion | - | YALI0B02178g or YALI0F29337g | -
acteylornithine transaminase | L-Glutamate + N-Acetyl-L-glutamate 5-semialdehyde => 2-Oxoglutarate + N2-Acetyl-L-ornithine | mitochondrion | - | YALI0D22847g | -
ornithine transacetylase | L-Glutamate + N2-Acetyl-L-ornithine => N-Acetyl-L-glutamate + Ornithine | mitochondrion | - | YALI0E13057g | -
acetylglutamate kinase | ATP + N-Acetyl-L-glutamate => ADP + N-Acetyl-L-glutamyl 5-phosphate | mitochondrion | - | YALI0B17666g | -
N-acetyl-g-glutamyl-phosphate reductase | H+ + NADPH + N-Acetyl-L-glutamyl 5-phosphate => Phosphate + NADP+ + N-Acetyl-L-glutamate 5-semialdehyde | mitochondrion | - | YALI0B17666g | -
N-acteylglutamate synthase | L-Glutamate + Acetyl-CoA => H+ + CoA + N-Acetyl-L-glutamate | mitochondrion | - | YALI0B16390g or YALI0E13057g | -
L-erythro-4-hydroxyglutamate:2-oxoglutarate aminotransferase | 2-Oxoglutarate + L erythro 4 Hydroxyglutamate => L-Glutamate + 4 Hydroxy 2 oxoglutarate | cytosol | - | YALI0B02178g or YALI0F29337g | -
glutamate 5-kinase | L-Glutamate + ATP => ADP + L-Glutamate 5-phosphate | cytosol | - | YALI0A19206g | -
glutamate-5-semialdehyde dehydrogenase | H+ + NADPH + L-Glutamate 5-phosphate => Phosphate + NADP+ + L-Glutamate 5-semialdehyde | cytosol | - | YALI0E30481g | -
L-glutamate 5-semialdehyde dehydratase | L-Glutamate 5-semialdehyde <=> H+ + H2O + 1-Pyrroline-5-carboxylate | cytosol | - | - | -
pyrroline-5-carboxylate reductase | 2 H+ + NADPH + 1-Pyrroline-5-carboxylate => NADP+ + L-Proline | cytosol | - | YALI0B14399g | -
L-Glutamate 5-semialdehyde:NAD+ oxidoreductase | H2O + NAD+ + L-Glutamate 5-semialdehyde <=> 2 H+ + L-Glutamate + NADH | cytosol | - | YALI0B09647g | -
L-erythro-4-hydroxyglutamate:2-oxoglutarate aminotransferase | 2-Oxoglutarate + L erythro 4 Hydroxyglutamate => L-Glutamate + 4 Hydroxy 2 oxoglutarate | peroxisome | - | YALI0B02178g or YALI0F29337g | -
L-hydroxyproline reductase (NADP) | 2 H+ + NADPH + L 1 Pyrroline 3 hydroxy 5 carboxylate => NADP+ + trans-4-Hydroxy-L-proline | cytosol | - | YALI0B14399g | -
proline oxidase (NAD) | FAD + L-Proline => 1-Pyrroline-5-carboxylate + H+ + FADH2 | mitochondrion | - | YALI0B09625g | -
spermine synthase | S-Adenosylmethioninamine + Spermidine => H+ + 5-Methylthioadenosine + Spermine | cytosol | - | YALI0E04763g or YALI0E33143g | -
allophanate hydrolase | 3 H+ + H2O + Allophanate => 2 Ammonia + 2 CO2 | cytosol | - | YALI0B14619g or YALI0E07271g or YALI0E35156g | -
arginase | H2O + L-Arginine => Urea + Ornithine | cytosol | - | YALI0E07535g | -
ornithine carbamoyltransferase | Ornithine + Carbamoyl phosphate => H+ + Phosphate + L-Citrulline | cytosol | - | YALI0D14894g | -
argininosuccinate synthase | ATP + L-Aspartate + L-Citrulline <=> H+ + AMP + Diphosphate + N(omega)-(L-Arginino)succinate | cytosol | - | YALIUNK2 | -
argininosuccinate lyase | N(omega)-(L-Arginino)succinate <=> Fumarate + L-Arginine | cytosol | - | YALI0D26367g | -
ornithine decarboxylase | H+ + Ornithine => CO2 + Putrescine | cytosol | - | YALI0B11330g | -
ornithine transaminase | 2-Oxoglutarate + Ornithine => L-Glutamate + L-Glutamate 5-semialdehyde | cytosol | - | YALI0C04433g | -
urea carboxylase | ATP + Bicarbonate + Urea => H+ + Phosphate + ADP + Allophanate | cytosol | - | YALI0B14619g or YALI0E07271g or YALI0E35156g | -

Genes: YALI0B17666g, YALI0D22847g, YALI0B14619g, YALI0E07271g, YALI0E35156g, YALI0F23441g, YALI0C03025g, YALI0D07942g, YALI0E00264g, YALI0F04444g, YALI0E07535g, YALI0D26367g, YALIUNK2, YALI0A19206g, YALI0E30481g, YALI0B09647g, YALI0B02178g, YALI0F29337g, YALI0B14399g, YALI0B16390g, YALI0E13057g, YALI0D14894g, YALI0B11330g, YALI0C04433g, YALI0B09625g, YALI0E04763g, YALI0E33143g